Amino sugar and nucleotide sugar metabolism in an organism or community that the file does not name
Subsystem of Genome-scale metabolic model for hepatocytes, iHepatocytes2322 (RyanYip-Kat/scCompass), a genome-scale metabolic model of an organism or community that the file does not name. It holds 38 reactions.

1. HMR_3986
   2 chitin-component + H2O → chitobiose  (compartment s)

2. HMR_3988, EC 3.2.1.52
   chitobiose + H2O → 2 N-acetylglucosamine  (compartment l)

3. UDP-D-Glucuronate Carboxy-Lyase (UDP-D-Xylose-Forming), EC 4.1.1.35
   UDP-glucuronate → CO2 + UDP-xylose  (endoplasmic reticulum)

4. HMR_4494, EC 2.7.1.1
   ATP + glucosamine → ADP + glucosamine-6-phosphate  (cytosol)

5. HMR_4299, EC 3.5.99.6
   glucosamine-6-phosphate + H2O → fructose-6-phosphate + NH3  (cytosol)

6. HMR_4300, EC 2.6.1.16
   fructose-6-phosphate + glutamine → glucosamine-6-phosphate + glutamate  (cytosol)

7. HMR_4628, EC 2.3.1.4
   acetyl-CoA + glucosamine-6-phosphate → CoA + N-acetylglucosamine-6-phosphate  (cytosol)

8. HMR_4629, EC 3.5.1.25
   H2O + N-acetylglucosamine-6-phosphate → acetate + glucosamine-6-phosphate  (cytosol)

9. HMR_4631, EC 5.4.2.3
   N-acetylglucosamine-6-phosphate → N-acetylglucosamine-1-phosphate  (cytosol)

10. HMR_4158, EC 2.7.7.23
   N-acetylglucosamine-1-phosphate + UTP → PPi + UDP-N-acetylglucosamine  (cytosol)

11. HMR_4159, EC 5.1.3.7
   UDP-N-acetyl-D-galactosamine ⇌ UDP-N-acetylglucosamine  (cytosol)

12. HMR_4526, EC 5.1.3.14
   H2O + UDP-N-acetylglucosamine → N-acetyl-D-mannosamine + UDP  (cytosol)

13. HMR_4527, EC 5.1.3.8
   N-acetyl-D-mannosamine ⇌ N-acetylglucosamine  (cytosol)

14. HMR_4524, EC 2.7.1.59
   ATP + N-acetylglucosamine → ADP + N-acetylglucosamine-6-phosphate  (cytosol)

15. HMR_4528, EC 2.7.1.60
   ATP + N-acetyl-D-mannosamine → ADP + N-acetylmannosamine-6-phosphate  (cytosol)

16. HMR_4529, EC 2.5.1.56, 2.5.1.57
   H2O + N-acetylmannosamine-6-phosphate + PEP → N-acetylneuraminate-9-phosphate + Pi  (cytosol)

17. HMR_4530, EC 3.1.3.29
   H2O + N-acetylneuraminate-9-phosphate → N-acetylneuraminate + Pi  (cytosol)

18. HMR_4531, EC 1.14.18.2
   H+ + N-acetylneuraminate + NADH + O2 → H2O + NAD+ + neungc  (cytosol)

19. HMR_4532, EC 2.7.7.43
   CMP-neuNGc + PPi ⇌ CTP + neungc  (cytosol)

20. HMR_8377, EC 2.7.7.43
   CTP + N-acetylneuraminate → CMP-N-acetylneuraminate + PPi  (cytosol)

21. HMR_8373
   N-acetyl-D-mannosamine + pyruvate ⇌ N-acetylneuraminate  (cytosol)

22. HMR_4525, EC 5.1.3.14
   H2O + UDP-N-acetylglucosamine → N-acetyl-D-mannosamine + UDP  (endoplasmic reticulum)

23. HMR_4533, EC 1.14.18.2
   CMP-neuNGc + H2O + NAD+ → CMP-N-acetylneuraminate + H+ + NADH + O2  (cytosol)

24. HMR_4534, EC 1.14.18.2
   CMP-neuNGc + H2O + NADP+ → CMP-N-acetylneuraminate + H+ + NADPH + O2  (cytosol)

25. HMR_4536, EC 2.7.7.43
   CMP-N-acetylneuraminate + PPi ⇌ CTP + N-acetylneuraminate  (nucleus)

26. HMR_7696
   dTTP + glucose-1-phosphate → dTDP-glucose + PPi  (cytosol)

27. HMR_7697, EC 4.2.1.46
   dTDP-glucose → 4,6-dideoxy-4-oxo-dTDP-D-glucose + H2O  (cytosol)

28. HMR_8674
   4,6-dideoxy-4-oxo-dTDP-D-glucose → dTDP-4-dehydro-6-deoxy-L-mannose  (cytosol)

29. HMR_8675
   dTDP-4-dehydro-6-deoxy-L-mannose + H+ + NADPH → dTDP-6-deoxy-L-mannose + NADP+  (cytosol)

30. HMR_7698, EC 5.1.3.2
   dTDP-galactose ⇌ dTDP-glucose  (cytosol)

31. HMR_8366
   ATP + N-acetylgalactosamine → ADP + N-acetylgalactosamine-1-phosphate  (cytosol)

32. HMR_8368
   N-acetylgalactosamine-1-phosphate + UTP → PPi + UDP-N-acetyl-D-galactosamine  (cytosol)

33. HMR_8367
   ITP + N-acetylgalactosamine → IDP + N-acetylgalactosamine-1-phosphate  (cytosol)

34. HMR_8371
   H2O + mannose-6-phosphate + PEP → 3-deoxy-D-glycero-D-galacto-2-nonulosonic acid-9-phosphate + Pi  (cytosol)

35. HMR_8372
   3-deoxy-D-glycero-D-galacto-2-nonulosonic acid-9-phosphate + H2O → 3-deoxy-D-glycero-D-galacto-2-nonulosonic acid + Pi  (cytosol)

36. HMR_8375, EC 3.2.1.14
   chitin-component + H2O → N-acetylglucosamine  (cytosol)

37. HMR_8376, EC 3.2.1.14
   chitin-component + H2O → N-acetylglucosamine  (compartment s)

38. HMR_8672, EC 4.1.1.35
   UDP-glucuronate → CO2 + UDP-xylose  (Golgi apparatus)